A KEGG organism pathway
Organism: Streptomyces sp. TN58 (Prokaryotes > Bacteria > Actinomycetota > Streptomyces)
Projected from a reference pathway through KEGG orthologs, so not all of it need apply to this organism.

Reactions
  L-Asparagine => L-Aspartate. L-Asparagine + H2O <=> L-Aspartate + Ammonia (R00485, EC 3.5.1.1). Catalysed by L-asparaginase: BSL84_25665.
  3-Cyano-L-alanine => gamma-Glutamyl-beta-cyanoalanine. 3-Cyano-L-alanine + L-Glutamate <=> gamma-Glutamyl-beta-cyanoalanine + H2O (R03970, EC 2.3.2.2). Catalysed by gamma-glutamyltranspeptidase / glutathione hydrolase: BSL84_27285.
  3-Aminopropiononitrile => gamma-Glutamyl-beta-aminopropiononitrile. 3-Aminopropiononitrile + L-Glutamate <=> gamma-Glutamyl-beta-aminopropiononitrile + H2O (R03971, EC 2.3.2.2). Catalysed by gamma-glutamyltranspeptidase / glutathione hydrolase: BSL84_27285.
  Dhurrin => (S)-4-Hydroxymandelonitrile. Dhurrin + H2O <=> (S)-4-Hydroxymandelonitrile + beta-D-Glucose (R10035, EC 3.2.1.21). Catalysed by beta-glucosidase: BSL84_05150, BSL84_10670; beta-glucosidase: BSL84_12030, BSL84_32960.
  Glycine <=> L-Serine. 5,10-Methylenetetrahydrofolate + Glycine + H2O <=> Tetrahydrofolate + L-Serine (R00945, EC 2.1.2.1). Catalysed by glycine hydroxymethyltransferase: glyA (BSL84_04045), glyA (BSL84_20545), BSL84_22935, BSL84_23425.
  Prunasin => Mandelonitrile. Prunasin + H2O <=> Mandelonitrile + D-Glucose (R02558, EC 3.2.1.21). Catalysed by beta-glucosidase: BSL84_05150, BSL84_10670; beta-glucosidase: BSL84_12030, BSL84_32960.
  Amygdalin => Prunasin. Prunasin + D-Glucose <=> Amygdalin + H2O (R02985, EC 3.2.1.21). Catalysed by beta-glucosidase: BSL84_05150, BSL84_10670; beta-glucosidase: BSL84_12030, BSL84_32960.
  Lotaustralin => (2R)-2-Hydroxy-2-methylbutanenitrile. Lotaustralin + H2O <=> (2R)-2-Hydroxy-2-methylbutanenitrile + beta-D-Glucose (R10039, EC 3.2.1.21). Catalysed by beta-glucosidase: BSL84_05150, BSL84_10670; beta-glucosidase: BSL84_12030, BSL84_32960.
  Linamarin => Acetone cyanohydrin. Linamarin + H2O <=> Acetone cyanohydrin + beta-D-Glucose (R10040, EC 3.2.1.21). Catalysed by beta-glucosidase: BSL84_05150, BSL84_10670; beta-glucosidase: BSL84_12030, BSL84_32960.

Name of this pathway: Cyanoamino acid metabolism - Streptomyces sp. TN58
KEGG pathway sttn00460
Class: Metabolism > Metabolism of other amino acids
